Methionine Metabolism in an organism or community that the file does not name
Subsystem of MD2 (SystemsBioinformatics/pub-data), a genome-scale metabolic model of an organism or community that the file does not name. It holds 9 reactions and 15 genes.

reaction | equation | compartment | EC | gene rule | PMID
Adenosylhomocysteinase | S-Adenosyl-L-homocysteine + H2O <=> Adenosine + L-Homocysteine | cytosol | 3.3.1.1 | BP3068 | -
Methionine synthase | 5-Methyltetrahydrofolate + L-Homocysteine => H+ + L-Methionine + 5,6,7,8-Tetrahydrofolate | cytosol | 2.1.1.13 | BP2543 or BP3594 | -
Methionine adenosyltransferase | ATP + H2O + L-Methionine => S-Adenosyl-L-methionine + Phosphate + Diphosphate | cytosol | 2.5.1.6 | BP3071 | -
Methionine g lyase | H2O + L-Methionine => 2-Oxobutanoate + Methanethiol + Ammonium | cytosol | 4.4.1.11 | BP3528 | -
L-amino acid N-acyltransferase | Acetyl-CoA + L-Methionine <=> N-Acetylmethionine + CoA + H+ | cytosol | - | BP2495 | -
Cystathionine b-lyase | L-Cystathionine + H2O => L-Homocysteine + Ammonium + Pyruvate | cytosol | 4.4.1.8 | BP0815 | -
Homoserine O trans acetylase | Acetyl-CoA + L-Homoserine <=> O Acetyl L homoserine + CoA | cytosol | 2.3.1.31 | BP0047 and BP0048 | -
L-methionine-S-oxide reductase | L-Methionine Sulfoxide + Reduced thioredoxin => H2O + L-Methionine + Oxidized thioredoxin | cytosol | 1.8.4.11, 1.8.4.13, 1.8.4.14 | (BP1713 and BP3041) or (BP1713 and BP0675) or (BP0675 and BP1263) or (BP3041 and BP1263) | -
L-methionine-R-sulfoxide reductase | L-methionine-R-sulfoxide + Reduced thioredoxin => H2O + L-Methionine + Oxidized thioredoxin | cytosol | 1.8.4.11, 1.8.4.13, 1.8.4.14 | (BP1713 and BP3564) or (BP1263 and BP3686) or (BP1713 and BP3686) or (BP3564 and BP1263) | -